154046.0 (lanl/friendlyNets): Fatty Acid Degradation
Organism: Hungatella hathewayi
9 reactions and 3 genes.
The model file names no subsystems; reactions are grouped by the subsystem or pathway that their identifiers have in BiGG, VMH, KEGG or MetaCyc, so a group may be only a fragment of its pathway.

1. Octanoyl-CoA:oxygen 2-oxidoreductase (rxn02679_c0), EC 1.3.3.6, 1.3.99.-, 1.3.99.13
   Octanoyl-CoA + FAD + H+ ⇌ (2E)-Octenoyl-CoA + FADH2  (cytosol)
   Genes: NQ487_RS04540 [WP_022032660.1]

2. Lauroyl-CoA:(acceptor) 2,3-oxidoreductase (rxn02720_c0), EC 1.3.3.6, 1.3.99.-, 1.3.99.13
   Lauroyl-CoA + FAD + H+ ⇌ (2E)-Dodecenoyl-CoA + FADH2  (cytosol)
   Genes: NQ487_RS04540 [WP_022032660.1]

3. Acetyl-CoA:acetyl-CoA C-acetyltransferase (rxn00178_c0), EC 2.3.1.9
   2 Acetyl-CoA ⇌ Acetoacetyl-CoA + CoA  (cytosol)
   Genes: NQ487_RS27470 [WP_006773835.1] or NQ487_RS27470 [WP_006773835.1]

4. Decanoyl-CoA:(acceptor) 2,3-oxidoreductase (rxn03253_c0), EC 1.3.3.6, 1.3.99.-, 1.3.99.13
   Decanoyl-CoA + FAD + H+ ⇌ (2E)-Decenoyl-CoA + FADH2  (cytosol)
   Genes: NQ487_RS04540 [WP_022032660.1]

5. Glutaryl-CoA:(acceptor) 2,3-oxidoreductase (decarboxylating) (rxn01802_c0), EC 1.3.99.7
   Glutaryl-CoA + FAD + H+ → Crotonyl-CoA + CO2 + FADH2  (cytosol)
   Genes: NQ487_RS04540 [WP_022032660.1]

6. Butanoyl-CoA:oxygen 2-oxidoreductase (rxn00872_c0), EC 1.3.3.6, 1.3.8.1, 1.3.99.-
   Crotonyl-CoA + FADH2 → Butyryl-CoA + FAD + H+  (cytosol)
   Genes: NQ487_RS04540 [WP_022032660.1] or NQ487_RS04550 [WP_022032658.1]

7. Tetradecanoyl-CoA:(acceptor) 2,3-oxidoreductase (rxn02803_c0), EC 1.3.3.6, 1.3.99.-, 1.3.99.13
   FAD + H+ + Myristoyl-CoA ⇌ (2E)-Tetradecenoyl-CoA + FADH2  (cytosol)
   Genes: NQ487_RS04540 [WP_022032660.1]

8. Palmitoyl-CoA:oxygen 2-oxidoreductase (rxn00946_c0), EC 1.3.3.6, 1.3.8.9, 1.3.99.-
   Palmitoyl-CoA + FAD + H+ ⇌ (2E)-Hexadecenoyl-CoA + FADH2  (cytosol)
   Genes: NQ487_RS04540 [WP_022032660.1]

9. Hexanoyl-CoA:(acceptor) 2,3-oxidoreductase (rxn03251_c0), EC 1.3.3.6, 1.3.8.1, 1.3.99.-
   FAD + H+ + Hexanoyl-CoA ⇌ (2E)-Hexenoyl-CoA + FADH2  (cytosol)
   Genes: NQ487_RS04540 [WP_022032660.1]

Genes: NQ487_RS04540, NQ487_RS27470, NQ487_RS04550